Reactions with no subsystem in Shewanella amazonensis SB2B (part 1 of 2)
Subsystem of KBase model GCF_000015245.1, a genome-scale metabolic model of Shewanella amazonensis SB2B. It holds 200 reactions and 184 genes.

1. FACOAL160(ISO) (rxn05250_c0), EC 6.2.1.3
   ATP + CoA + fa6 -> PPi + AMP + fa6coa  (cytosol)
   Genes: SAMA_RS10115 and SAMA_RS09965 and SAMA_RS18555 and SAMA_RS15130 and SAMA_RS01410

2. isohexadecanoyl-1-acylglycerol-3-phosphate O-acyltransferase (rxn10219_c0), EC 2.3.1.51
   fa6coa + 1-isohexadecanoyl-sn-glycerol 3-phosphate -> CoA + H+ + 1,2-diisohexadecanoyl-sn-glycerol 3-phosphate  (cytosol)
   Genes: SAMA_RS16370 and SAMA_RS17145 and SAMA_RS00945

3. isohexadecanoyl-phosphatidate cytidylyltransferase (rxn10225_c0), EC 2.7.7.41
   CTP + 1,2-diisohexadecanoyl-sn-glycerol 3-phosphate <-> PPi + H+ + CDP-1,2-diisohexadecanoylglycerol  (cytosol)
   Genes: SAMA_RS05995

4. isohexadecanoyl-CDPdiacylglycerol-serine O-phosphatidyltransferase (rxn10231_c0), EC 2.7.8.8
   L-Serine + CDP-1,2-diisohexadecanoylglycerol -> CMP + 2 H+ + Diisohexadecanoylphosphatidylserine  (cytosol)
   Genes: SAMA_RS13610 and SAMA_RS09105

5. isohexadecanoyl-phosphatidylserine decarboxylase (rxn10237_c0), EC 4.1.1.65
   2 H+ + Diisohexadecanoylphosphatidylserine <-> CO2 + Diisohexadecanoylphosphatidylethanolamine  (cytosol)
   Genes: SAMA_RS15845

6. isohexadecanoyl-CDPdiacylglycerol:sn-glycerol-3-phosphate 3-phosphatidyltransferase (rxn10264_c0), EC 2.7.8.5
   Glycerol-3-phosphate + CDP-1,2-diisohexadecanoylglycerol <-> CMP + Diisohexadecanoylphosphatidylglycerophosphate  (cytosol)
   Genes: SAMA_RS08395

7. isohexadecanoyl-Phosphatidylglycerophosphate phosphohydrolase (rxn10270_c0), EC 3.1.3.27
   H2O + Diisohexadecanoylphosphatidylglycerophosphate -> Phosphate + H+ + Diisohexadecanoylphosphatidylglycerol  (cytosol)
   Genes: SAMA_RS05330 or SAMA_RS17065

8. isohexadecanoyl-cardiolipin synthase (rxn10342_c0)
   2 Diisohexadecanoylphosphatidylglycerol <-> Glycerol + Isohexadecanoylcardiolipin (B. subtilis)  (cytosol)
   Genes: SAMA_RS11495

9. stearoyl-cardiolipin synthase (rxn10336_c0)
   2 Phosphatidylglycerol dioctadecanoyl <-> Glycerol + Stearoylcardiolipin (B. subtilis)  (cytosol)
   Genes: SAMA_RS11495

10. isoheptadecanoyl-cardiolipin synthase (rxn10337_c0)
   2 Diisoheptadecanoylphosphatidylglycerol <-> Glycerol + Isoheptadecanoylcardiolipin (B. subtilis)  (cytosol)
   Genes: SAMA_RS11495

11. anteisoheptadecanoyl-cardiolipin synthase (rxn10338_c0)
   2 Dianteisoheptadecanoylphosphatidylglycerol <-> Glycerol + Anteisoheptadecanoylcardiolipin (B. subtilis)  (cytosol)
   Genes: SAMA_RS11495

12. myristoyl-cardiolipin synthase (rxn10335_c0)
   2 Phosphatidylglycerol ditetradecanoyl <-> Glycerol + Myristoylcardiolipin (B. subtilis)  (cytosol)
   Genes: SAMA_RS11495

13. isopentadecanoyl-cardiolipin synthase (rxn10340_c0)
   2 Diisopentadecanoylphosphatidylglycerol <-> Glycerol + Isopentadecanoylcardiolipin (B. subtilis)  (cytosol)
   Genes: SAMA_RS11495

14. palmitoyl-cardiolipin synthase (rxn10334_c0)
   2 Phosphatidylglycerol dihexadecanoyl <-> Glycerol + Palmitoylcardiolipin (B. subtilis)  (cytosol)
   Genes: SAMA_RS11495

15. isotetradecanoyl-cardiolipin synthase (rxn10339_c0)
   2 Diisotetradecanoylphosphatidylglycerol <-> Glycerol + Isotetradecanoylcardiolipin (B. subtilis)  (cytosol)
   Genes: SAMA_RS11495

16. anteisopentadecanoyl-cardiolipin synthase (rxn10341_c0)
   2 Dianteisopentadecanoylphosphatidylglycerol <-> Glycerol + Anteisopentadecanoylcardiolipin (B. subtilis)  (cytosol)
   Genes: SAMA_RS11495

17. GramNegativeBiomass auto biomass (bio1_biomass)
   35.5403 H2O + 40.1102 ATP + 0.00309647 NAD + 0.00309647 NADP + 0.00309647 CoA + 0.00309647 FAD + 0.00309647 Pyridoxal phosphate + 0.00309647 S-Adenosyl-L-methionine + 0.219088 L-Glutamate + 0.00309647 Heme + 0.00309647 Mn2+ + 0.50987 Glycine + 0.00309647 Zn2+ + 0.427934 L-Alanine + 0.135407 GTP + 0.285438 L-Lysine + 0.200831 L-Aspartate + 0.00309647 GSH + 0.00309647 Sulfate + 0.246697 L-Arginine + 0.0841036 CTP + 0.219088 L-Glutamine + 0.179456 L-Serine + 0.00309647 TPP + 0.00309647 Cu2+ + 0.127801 L-Methionine + 0.0908319 UTP + 0.00309647 Ca2+ + 0.0472019 L-Tryptophan + 0.154519 L-Phenylalanine + 0.120677 L-Tyrosine + 0.0761465 L-Cysteine + 0.00309647 Tetrahydrofolate + 0.00309647 Cl- + 0.375389 L-Leucine + 0.0148666 dATP + 0.00309647 Putrescine + 0.0792636 L-Histidine + 0.184355 L-Proline + 0.200831 L-Asparagine + 0.00309647 Co2+ + 0.352233 L-Valine + 0.211073 L-Threonine + 0.00309647 Calomide + 0.00309647 10-Formyltetrahydrofolate + 0.00309647 K+ + 0.00309647 Riboflavin + 0.0171735 dGTP + 0.00309647 Mg + 0.00309647 Spermidine + 0.241799 L-Isoleucine + 0.00309647 5-Methyltetrahydrofolate + 0.0171735 dCTP + 0.0148666 TTP + 0.00309647 Siroheme + 0.0250106 Bactoprenyl diphosphate + 0.00309647 Fe2+ + 0.00309647 fe3 + 0.00309647 ACP + 0.00309647 2-Demethylmenaquinone 8 + 0.0250106 core oligosaccharide lipid A + 0.00309647 Menaquinone 8 + 0.010648 phosphatidylethanolamine dioctadecanoyl + 0.010648 Phosphatidylglycerol dioctadecanoyl + 0.00309647 Ubiquinone-8 + 0.0250106 Peptidoglycan polymer (n subunits) + 0.010648 Diisoheptadecanoylphosphatidylethanolamine + 0.010648 Dianteisoheptadecanoylphosphatidylethanolamine + 0.010648 Diisoheptadecanoylphosphatidylglycerol + 0.010648 Dianteisoheptadecanoylphosphatidylglycerol + 0.010648 Stearoylcardiolipin (B. subtilis) + 0.010648 Isoheptadecanoylcardiolipin (B. subtilis) + 0.010648 Anteisoheptadecanoylcardiolipin (B. subtilis) + Protein biosynthesis + DNA replication + RNA transcription -> 40 ADP + 39.9969 Phosphate + 0.484598 PPi + 40 H+ + 0.00309647 Dimethylbenzimidazole + 0.00309647 Cobinamide + Biomass + 0.00309647 apo-ACP + 0.0250106 Peptidoglycan polymer (n-1 subunits)  (cytosol)

18. Peptidoglycan subunit synthesis (rxn10199_c0)
   Undecaprenyl-diphospho-N-acetylmuramoyl--N-acetylglucosamine-L-ala-D-glu-meso-2-6-diaminopimeloyl-D-ala-D-ala + Peptidoglycan polymer (n-1 subunits) <-> Bactoprenyl diphosphate + Peptidoglycan polymer (n subunits)  (cytosol)
   Genes: SAMA_RS17560 and SAMA_RS15505

19. isohexadecanoyl-Diacylglycerol kinase (rxn10258_c0), EC 2.7.1.107
   ATP + 1,2-Diisohexadecanoyl-sn-glycerol <-> ADP + 1,2-diisohexadecanoyl-sn-glycerol 3-phosphate  (cytosol)
   Genes: SAMA_RS10420

20. isohexadecanoyl-glycerol-3-phosphate O-acyltransferase (rxn10210_c0), EC 2.3.1.15
   Glycerol-3-phosphate + fa6coa -> CoA + 1-isohexadecanoyl-sn-glycerol 3-phosphate  (cytosol)
   Genes: SAMA_RS18100 or (SAMA_RS04340 and SAMA_RS10355)

21. 14-methyl-pentadecanoyl-ACP:[acyl-carrier-protein] transferase (rxn05456_c0), EC 2.3.1.0
   CoA + 2 H+ + 14-methyl-pentadecanoyl-ACP <-> fa6coa + ACP  (cytosol)
   Genes: SAMA_RS10345

22. [Acyl-carrier-protein] acetyltransferase (rxn05457_c0)
   CoA + Myristoyl-ACP <-> Myristoyl-CoA + ACP  (cytosol)
   Genes: SAMA_RS10345

23. myristoyl-glycerol-3-phosphate O-acyltransferase (rxn10203_c0), EC 2.3.1.15
   Glycerol-3-phosphate + Myristoyl-CoA -> CoA + 1-tetradecanoyl-sn-glycerol 3-phosphate  (cytosol)
   Genes: SAMA_RS18100 or (SAMA_RS04340 and SAMA_RS10355)

24. myristoyl-1-acylglycerol-3-phosphate O-acyltransferase (rxn10212_c0), EC 2.3.1.51
   H+ + Myristoyl-CoA + 1-tetradecanoyl-sn-glycerol 3-phosphate -> CoA + 1,2-ditetradecanoyl-sn-glycerol 3-phosphate  (cytosol)
   Genes: SAMA_RS16370 and SAMA_RS17145 and SAMA_RS00945

25. stearyl-ACP:[acyl-carrier-protein] transferase (rxn05459_c0), EC 2.3.1.3
   CoA + H+ + Octodecanoyl-ACP <-> strcoa + ACP  (cytosol)
   Genes: SAMA_RS10345

26. stearoyl-1-acylglycerol-3-phosphate O-acyltransferase (rxn10213_c0), EC 2.3.1.51
   H+ + strcoa + 1-octadecanoyl-sn-glycerol 3-phosphate -> CoA + 1,2-dioctadecanoyl-sn-glycerol 3-phosphate  (cytosol)
   Genes: SAMA_RS16370 and SAMA_RS17145 and SAMA_RS00945

27. 13-methyl-tetra-decanoyl-ACP:[acyl-carrier-protein] transferase (rxn05453_c0), EC 2.3.1.0
   CoA + 2 H+ + 13-methyl-tetra-decanoyl-ACP <-> fa3coa + ACP  (cytosol)
   Genes: SAMA_RS10345

28. isopentadecanoyl-glycerol-3-phosphate O-acyltransferase (rxn10208_c0), EC 2.3.1.15
   Glycerol-3-phosphate + fa3coa -> CoA + 1-isopentadecanoyl-sn-glycerol 3-phosphate  (cytosol)
   Genes: SAMA_RS18100 or (SAMA_RS04340 and SAMA_RS10355)

29. isopentadecanoyl-1-acylglycerol-3-phosphate O-acyltransferase (rxn10217_c0), EC 2.3.1.51
   fa3coa + 1-isopentadecanoyl-sn-glycerol 3-phosphate -> CoA + H+ + 1,2-diisopentadecanoyl-sn-glycerol 3-phosphate  (cytosol)
   Genes: SAMA_RS16370 and SAMA_RS17145 and SAMA_RS00945

30. isopentadecanoyl-Diacylglycerol kinase (rxn10256_c0), EC 2.7.1.107
   ATP + 1,2-Diisopentadecanoyl-sn-glycerol <-> ADP + 1,2-diisopentadecanoyl-sn-glycerol 3-phosphate  (cytosol)
   Genes: SAMA_RS10420

31. isopentadecanoyl-phosphatidate cytidylyltransferase (rxn10223_c0), EC 2.7.7.41
   CTP + 1,2-diisopentadecanoyl-sn-glycerol 3-phosphate <-> PPi + H+ + CDP-1,2-diisopentadecanoylglycerol  (cytosol)
   Genes: SAMA_RS05995

32. isopentadecanoyl-CDPdiacylglycerol:sn-glycerol-3-phosphate 3-phosphatidyltransferase (rxn10262_c0), EC 2.7.8.5
   Glycerol-3-phosphate + CDP-1,2-diisopentadecanoylglycerol <-> CMP + Diisopentadecanoylphosphatidylglycerophosphate  (cytosol)
   Genes: SAMA_RS08395

33. isopentadecanoyl-Phosphatidylglycerophosphate phosphohydrolase (rxn10268_c0), EC 3.1.3.27
   H2O + Diisopentadecanoylphosphatidylglycerophosphate -> Phosphate + H+ + Diisopentadecanoylphosphatidylglycerol  (cytosol)
   Genes: SAMA_RS05330 or SAMA_RS17065

34. isopentadecanoyl-CDPdiacylglycerol-serine O-phosphatidyltransferase (rxn10229_c0), EC 2.7.8.8
   L-Serine + CDP-1,2-diisopentadecanoylglycerol -> CMP + 2 H+ + Diisopentadecanoylphosphatidylserine  (cytosol)
   Genes: SAMA_RS13610 and SAMA_RS09105

35. isopentadecanoyl-phosphatidylserine decarboxylase (rxn10235_c0), EC 4.1.1.65
   2 H+ + Diisopentadecanoylphosphatidylserine <-> CO2 + Diisopentadecanoylphosphatidylethanolamine  (cytosol)
   Genes: SAMA_RS15845

36. 2-methylbutanoyl-CoA:[acyl-carrier-protein] transferase (rxn05358_c0), EC 2.3.1.0
   2-Methylbutyryl-CoA + ACP <-> CoA + H+ + 2-methylbutyryl-ACP  (cytosol)
   Genes: SAMA_RS10345

37. 4-methyl-3-oxo-hexanoyl-ACP:malonyl-[acyl-carrier-protein] C-acyltransferase (decarboxylating) (rxn05359_c0), EC 2.3.1.0
   Malonyl-acyl-carrierprotein- + 2-methylbutyryl-ACP -> CO2 + ACP + 4-methyl-3-oxo-hexanoyl-ACP  (cytosol)
   Genes: SAMA_RS10350 and SAMA_RS07940 and SAMA_RS10330

38. 2-methylpropionyl-CoA:[acyl-carrier-protein] transferase (rxn05408_c0), EC 2.3.1.0
   Isobutyryl-CoA + ACP <-> CoA + H+ + isobutyryl-ACP  (cytosol)
   Genes: SAMA_RS10345

39. 2-methylpropionyl-ACP:malonyl-[acyl-carrier-protein] C-acyltransferase (decarboxylating) (rxn05409_c0), EC 2.3.1.0
   Malonyl-acyl-carrierprotein- + isobutyryl-ACP -> CO2 + ACP + 4-methyl-3-oxo-pentanoyl-ACP  (cytosol)
   Genes: SAMA_RS10350 and SAMA_RS07940 and SAMA_RS10330

40. 14-methyl-hexa-decanoyl-ACP:[acyl-carrier-protein] transferase (rxn05452_c0), EC 2.3.1.0
   CoA + 2 H+ + 14-methyl-hexa-decanoyl-ACP <-> fa12coa + ACP  (cytosol)
   Genes: SAMA_RS10345

41. anteisoheptadecanoyl-1-acylglycerol-3-phosphate O-acyltransferase (rxn10215_c0), EC 2.3.1.51
   fa12coa + 1-anteisoheptadecanoyl-sn-glycerol 3-phosphate -> CoA + H+ + 1,2-dianteisoheptadecanoyl-sn-glycerol 3-phosphate  (cytosol)
   Genes: SAMA_RS16370 and SAMA_RS17145 and SAMA_RS00945

42. anteisoheptadecanoyl-Diacylglycerol kinase (rxn10254_c0), EC 2.7.1.107
   ATP + 1,2-Dianteisoheptadecanoyl-sn-glycerol <-> ADP + 1,2-dianteisoheptadecanoyl-sn-glycerol 3-phosphate  (cytosol)
   Genes: SAMA_RS10420

43. anteisoheptadecanoyl-phosphatidate cytidylyltransferase (rxn10221_c0), EC 2.7.7.41
   CTP + 1,2-dianteisoheptadecanoyl-sn-glycerol 3-phosphate <-> PPi + H+ + CDP-1,2-dianteisoheptadecanoylglycerol  (cytosol)
   Genes: SAMA_RS05995

44. anteisoheptadecanoyl-CDPdiacylglycerol-serine O-phosphatidyltransferase (rxn10227_c0), EC 2.7.8.8
   L-Serine + CDP-1,2-dianteisoheptadecanoylglycerol -> CMP + 2 H+ + Dianteisoheptadecanoylphosphatidylserine  (cytosol)
   Genes: SAMA_RS13610 and SAMA_RS09105

45. anteisoheptadecanoyl-phosphatidylserine decarboxylase (rxn10233_c0), EC 4.1.1.65
   2 H+ + Dianteisoheptadecanoylphosphatidylserine <-> CO2 + Dianteisoheptadecanoylphosphatidylethanolamine  (cytosol)
   Genes: SAMA_RS15845

46. anteisoheptadecanoyl-CDPdiacylglycerol:sn-glycerol-3-phosphate 3-phosphatidyltransferase (rxn10260_c0), EC 2.7.8.5
   Glycerol-3-phosphate + CDP-1,2-dianteisoheptadecanoylglycerol <-> CMP + Dianteisoheptadecanoylphosphatidylglycerophosphate  (cytosol)
   Genes: SAMA_RS08395

47. anteisoheptadecanoyl-Phosphatidylglycerophosphate phosphohydrolase (rxn10266_c0), EC 3.1.3.27
   H2O + Dianteisoheptadecanoylphosphatidylglycerophosphate -> Phosphate + H+ + Dianteisoheptadecanoylphosphatidylglycerol  (cytosol)
   Genes: SAMA_RS05330 or SAMA_RS17065

48. anteisoheptadecanoyl-glycerol-3-phosphate O-acyltransferase (rxn10206_c0), EC 2.3.1.15
   Glycerol-3-phosphate + fa12coa -> CoA + 1-anteisoheptadecanoyl-sn-glycerol 3-phosphate  (cytosol)
   Genes: SAMA_RS18100 or (SAMA_RS04340 and SAMA_RS10355)

49. 12-methyl-tetra-decanoyl-ACP:[acyl-carrier-protein] transferase (rxn05451_c0), EC 2.3.1.0
   CoA + 2 H+ + 12-methyl-tetra-decanoyl-ACP <-> fa4coa + ACP  (cytosol)
   Genes: SAMA_RS10345

50. anteisopentadecanoyl-glycerol-3-phosphate O-acyltransferase (rxn10209_c0), EC 2.3.1.15
   Glycerol-3-phosphate + fa4coa -> CoA + 1-anteisopentadecanoyl-sn-glycerol 3-phosphate  (cytosol)
   Genes: SAMA_RS18100 or (SAMA_RS04340 and SAMA_RS10355)

51. anteisopentadecanoyl-1-acylglycerol-3-phosphate O-acyltransferase (rxn10218_c0), EC 2.3.1.51
   fa4coa + 1-anteisopentadecanoyl-sn-glycerol 3-phosphate -> CoA + H+ + 1,2-dianteisopentadecanoyl-sn-glycerol 3-phosphate  (cytosol)
   Genes: SAMA_RS16370 and SAMA_RS17145 and SAMA_RS00945

52. anteisopentadecanoyl-phosphatidate cytidylyltransferase (rxn10224_c0), EC 2.7.7.41
   CTP + 1,2-dianteisopentadecanoyl-sn-glycerol 3-phosphate <-> PPi + H+ + CDP-1,2-dianteisopentadecanoylglycerol  (cytosol)
   Genes: SAMA_RS05995

53. anteisopentadecanoyl-CDPdiacylglycerol-serine O-phosphatidyltransferase (rxn10230_c0), EC 2.7.8.8
   L-Serine + CDP-1,2-dianteisopentadecanoylglycerol -> CMP + 2 H+ + Dianteisopentadecanoylphosphatidylserine  (cytosol)
   Genes: SAMA_RS13610 and SAMA_RS09105

54. anteisopentadecanoyl-phosphatidylserine decarboxylase (rxn10236_c0), EC 4.1.1.65
   2 H+ + Dianteisopentadecanoylphosphatidylserine <-> CO2 + Dianteisopentadecanoylphosphatidylethanolamine  (cytosol)
   Genes: SAMA_RS15845

55. anteisopentadecanoyl-CDPdiacylglycerol:sn-glycerol-3-phosphate 3-phosphatidyltransferase (rxn10263_c0), EC 2.7.8.5
   Glycerol-3-phosphate + CDP-1,2-dianteisopentadecanoylglycerol <-> CMP + Dianteisopentadecanoylphosphatidylglycerophosphate  (cytosol)
   Genes: SAMA_RS08395

56. anteisopentadecanoyl-Phosphatidylglycerophosphate phosphohydrolase (rxn10269_c0), EC 3.1.3.27
   H2O + Dianteisopentadecanoylphosphatidylglycerophosphate -> Phosphate + H+ + Dianteisopentadecanoylphosphatidylglycerol  (cytosol)
   Genes: SAMA_RS05330 or SAMA_RS17065

57. anteisopentadecanoyl-Diacylglycerol kinase (rxn10257_c0), EC 2.7.1.107
   ATP + 1,2-Dianteisopentadecanoyl-sn-glycerol <-> ADP + 1,2-dianteisopentadecanoyl-sn-glycerol 3-phosphate  (cytosol)
   Genes: SAMA_RS10420

58. 12-methyl-tridecanoyl-ACP:[acyl-carrier-protein] transferase (rxn05455_c0), EC 2.3.1.0
   CoA + 2 H+ + 12-methyl-tridecanoyl-ACP <-> fa1coa + ACP  (cytosol)
   Genes: SAMA_RS10345

59. isotetradecanoyl-1-acylglycerol-3-phosphate O-acyltransferase (rxn10216_c0), EC 2.3.1.51
   fa1coa + 1-isotetradecanoyl-sn-glycerol 3-phosphate -> CoA + H+ + 1,2-diisotetradecanoyl-sn-glycerol 3-phosphate  (cytosol)
   Genes: SAMA_RS16370 and SAMA_RS17145 and SAMA_RS00945

60. isotetradecanoyl-phosphatidate cytidylyltransferase (rxn10222_c0), EC 2.7.7.41
   CTP + 1,2-diisotetradecanoyl-sn-glycerol 3-phosphate <-> PPi + H+ + CDP-1,2-diisotetradecanoylglycerol  (cytosol)
   Genes: SAMA_RS05995

61. isotetradecanoyl-CDPdiacylglycerol-serine O-phosphatidyltransferase (rxn10228_c0), EC 2.7.8.8
   L-Serine + CDP-1,2-diisotetradecanoylglycerol -> CMP + 2 H+ + Diisotetradecanoylphosphatidylserine  (cytosol)
   Genes: SAMA_RS09105 and SAMA_RS13610

62. isotetradecanoyl-phosphatidylserine decarboxylase (rxn10234_c0), EC 4.1.1.65
   2 H+ + Diisotetradecanoylphosphatidylserine <-> CO2 + Diisotetradecanoylphosphatidylethanolamine  (cytosol)
   Genes: SAMA_RS15845

63. isotetradecanoyl-CDPdiacylglycerol:sn-glycerol-3-phosphate 3-phosphatidyltransferase (rxn10261_c0), EC 2.7.8.5
   Glycerol-3-phosphate + CDP-1,2-diisotetradecanoylglycerol <-> CMP + Diisotetradecanoylphosphatidylglycerophosphate  (cytosol)
   Genes: SAMA_RS08395

64. isotetradecanoyl-Phosphatidylglycerophosphate phosphohydrolase (rxn10267_c0), EC 3.1.3.27
   H2O + Diisotetradecanoylphosphatidylglycerophosphate -> Phosphate + H+ + Diisotetradecanoylphosphatidylglycerol  (cytosol)
   Genes: SAMA_RS05330 or SAMA_RS17065

65. isotetradecanoyl-Diacylglycerol kinase (rxn10255_c0), EC 2.7.1.107
   ATP + 1,2-Diisotetradecanoyl-sn-glycerol <-> ADP + 1,2-diisotetradecanoyl-sn-glycerol 3-phosphate  (cytosol)
   Genes: SAMA_RS10420

66. isotetradecanoyl-glycerol-3-phosphate O-acyltransferase (rxn10207_c0), EC 2.3.1.15
   Glycerol-3-phosphate + fa1coa -> CoA + 1-isotetradecanoyl-sn-glycerol 3-phosphate  (cytosol)
   Genes: SAMA_RS18100 or (SAMA_RS04340 and SAMA_RS10355)

67. 15-methyl-hexa-decanoyl-ACP:[acyl-carrier-protein] transferase (rxn05454_c0), EC 2.3.1.0
   CoA + 2 H+ + 15-methyl-hexa-decanoyl-ACP <-> fa11coa + ACP  (cytosol)
   Genes: SAMA_RS10345

68. isoheptadecanoyl-glycerol-3-phosphate O-acyltransferase (rxn10205_c0), EC 2.3.1.15
   Glycerol-3-phosphate + fa11coa -> CoA + 1-isoheptadecanoyl-sn-glycerol 3-phosphate  (cytosol)
   Genes: SAMA_RS18100 or (SAMA_RS04340 and SAMA_RS10355)

69. isoheptadecanoyl-1-acylglycerol-3-phosphate O-acyltransferase (rxn10214_c0), EC 2.3.1.51
   fa11coa + 1-isoheptadecanoyl-sn-glycerol 3-phosphate -> CoA + H+ + 1,2-diisoheptadecanoyl-sn-glycerol 3-phosphate  (cytosol)
   Genes: SAMA_RS16370 and SAMA_RS17145 and SAMA_RS00945

70. isoheptadecanoyl-Diacylglycerol kinase (rxn10253_c0), EC 2.7.1.107
   ATP + 1,2-Diisoheptadecanoyl-sn-glycerol <-> ADP + 1,2-diisoheptadecanoyl-sn-glycerol 3-phosphate  (cytosol)
   Genes: SAMA_RS10420

71. isoheptadecanoyl-phosphatidate cytidylyltransferase (rxn10220_c0), EC 2.7.7.41
   CTP + 1,2-diisoheptadecanoyl-sn-glycerol 3-phosphate <-> PPi + H+ + CDP-1,2-diisoheptadecanoylglycerol  (cytosol)
   Genes: SAMA_RS05995

72. isoheptadecanoyl-CDPdiacylglycerol-serine O-phosphatidyltransferase (rxn10226_c0), EC 2.7.8.8
   L-Serine + CDP-1,2-diisoheptadecanoylglycerol -> CMP + 2 H+ + Diisoheptadecanoylphosphatidylserine  (cytosol)
   Genes: SAMA_RS09105 and SAMA_RS13610

73. isoheptadecanoyl-phosphatidylserine decarboxylase (rxn10232_c0), EC 4.1.1.65
   2 H+ + Diisoheptadecanoylphosphatidylserine <-> CO2 + Diisoheptadecanoylphosphatidylethanolamine  (cytosol)
   Genes: SAMA_RS15845

74. isoheptadecanoyl-CDPdiacylglycerol:sn-glycerol-3-phosphate 3-phosphatidyltransferase (rxn10259_c0), EC 2.7.8.5
   Glycerol-3-phosphate + CDP-1,2-diisoheptadecanoylglycerol <-> CMP + Diisoheptadecanoylphosphatidylglycerophosphate  (cytosol)
   Genes: SAMA_RS08395

75. isoheptadecanoyl-Phosphatidylglycerophosphate phosphohydrolase (rxn10265_c0), EC 3.1.3.27
   H2O + Diisoheptadecanoylphosphatidylglycerophosphate -> Phosphate + H+ + Diisoheptadecanoylphosphatidylglycerol  (cytosol)
   Genes: SAMA_RS05330 or SAMA_RS17065

76. 3-methylbutanoyl-CoA:[acyl-carrier-protein] transferase (rxn05383_c0), EC 2.3.1.0
   Isovaleryl-CoA + ACP <-> CoA + H+ + isovaleryl-ACP  (cytosol)
   Genes: SAMA_RS10345

77. 3-methylbutanoyl-ACP:malonyl-[acyl-carrier-protein] C-acyltransferase (decarboxylating) (rxn05384_c0), EC 2.3.1.0
   Malonyl-acyl-carrierprotein- + isovaleryl-ACP -> CO2 + ACP + 5-methyl-3-oxo-hexanoyl-ACP  (cytosol)
   Genes: SAMA_RS10350 and SAMA_RS07940 and SAMA_RS10330

78. 5-methyl-3-oxo-hexanoyl-ACP:NADP+ oxidoreductase (rxn05385_c0), EC 1.1.1.0
   NADPH + H+ + 5-methyl-3-oxo-hexanoyl-ACP <-> NADP + 5-methyl-3-hydroxy-hexanoyl-ACP  (cytosol)
   Genes: SAMA_RS11790 and SAMA_RS10340

79. 5-methyl-3-hydroxy-hexanoyl-ACP hydro-lyase (rxn05386_c0), EC 4.2.1.0
   5-methyl-3-hydroxy-hexanoyl-ACP -> H2O + 5-methyl-trans-hex-2-enoyl-ACP  (cytosol)

80. 5-methyl-trans-hex-2-enoyl-ACP:NADP+ oxidoreductase (A-specific) (rxn05387_c0), EC 1.3.1.0
   NADPH + H+ + 5-methyl-trans-hex-2-enoyl-ACP -> NADP + 5-methyl-hexanoyl-ACP  (cytosol)

81. 5-methyl-hexanoyl-ACP:malonyl-[acyl-carrier-protein] C-acyltransferase (decarboxylating) (rxn05388_c0), EC 2.3.1.0
   Malonyl-acyl-carrierprotein- + 5-methyl-hexanoyl-ACP -> CO2 + ACP + 7-methyl-3-oxo-octanoyl-ACP  (cytosol)
   Genes: SAMA_RS10350 and SAMA_RS07940 and SAMA_RS10330

82. 7-methyl-3-oxo-octanoyl-ACP:NADP+ oxidoreductase (rxn05389_c0), EC 1.1.1.0
   NADPH + H+ + 7-methyl-3-oxo-octanoyl-ACP <-> NADP + 7-methyl-3-hydroxy-octanoyl-ACP  (cytosol)
   Genes: SAMA_RS10340 and SAMA_RS11790

83. 7-methyl-3-hydroxy-octanoyl-ACP hydro-lyase (rxn05390_c0), EC 4.2.1.0
   7-methyl-3-hydroxy-octanoyl-ACP -> H2O + 7-methyl-trans-oct-2-enoyl-ACP  (cytosol)

84. 7-methyl-trans-oct-2-enoyl-ACP:NADP+ oxidoreductase (A-specific) (rxn05391_c0), EC 1.3.1.0
   NADPH + H+ + 7-methyl-trans-oct-2-enoyl-ACP -> NADP + 7-methyl-octanoyl-ACP  (cytosol)

85. 7-methyl-octanoyl-ACP:malonyl-[acyl-carrier-protein] C-acyltransferase (decarboxylating) (rxn05392_c0), EC 2.3.1.0
   Malonyl-acyl-carrierprotein- + 7-methyl-octanoyl-ACP -> CO2 + ACP + 9-methyl-3-oxo-decanoyl-ACP  (cytosol)
   Genes: SAMA_RS10350 and SAMA_RS07940 and SAMA_RS10330

86. 9-methyl-3-oxo-decanoyl-ACP:NADP+ oxidoreductase (rxn05393_c0), EC 1.1.1.0
   NADPH + H+ + 9-methyl-3-oxo-decanoyl-ACP <-> NADP + 9-methyl-3-hydroxy-decanoyl-ACP  (cytosol)
   Genes: SAMA_RS10340 and SAMA_RS11790

87. 9-methyl-3-hydroxy-decanoyl-ACP hydro-lyase (rxn05394_c0), EC 4.2.1.0
   9-methyl-3-hydroxy-decanoyl-ACP -> H2O + 9-methyl-trans-dec-2-enoyl-ACP  (cytosol)

88. 9-methyl-trans-dec-2-enoyl-ACP:NAD+ oxidoreductase (A-specific) (rxn05441_c0), EC 1.3.1.0
   NADH + H+ + 9-methyl-trans-dec-2-enoyl-ACP -> NAD + 9-methyl-decanoyl-ACP  (cytosol)

89. 9-methyl-decanoyl-ACP:malonyl-[acyl-carrier-protein] C-acyltransferase (decarboxylating) (rxn05396_c0), EC 2.3.1.0
   Malonyl-acyl-carrierprotein- + 9-methyl-decanoyl-ACP -> CO2 + ACP + 11-methyl-3-oxo-dodecanoyl-ACP  (cytosol)
   Genes: SAMA_RS10350 and SAMA_RS07940 and SAMA_RS10330

90. 11-methyl-3-oxo-dodecanoyl-ACP:NADP+ oxidoreductase (rxn05397_c0), EC 1.1.1.0
   NADPH + H+ + 11-methyl-3-oxo-dodecanoyl-ACP <-> NADP + 11-methyl-3-hydroxy-dodecanoyl-ACP  (cytosol)
   Genes: SAMA_RS11790 and SAMA_RS10340

91. 11-methyl-3-hydroxy-dodecanoyl-ACP hydro-lyase (rxn05398_c0), EC 4.2.1.0
   11-methyl-3-hydroxy-dodecanoyl-ACP -> H2O + 11-methyl-trans-dodec-2-enoyl-ACP  (cytosol)

92. 11-methyl-trans-dodec-2-enoyl-ACP:NAD+ oxidoreductase (A-specific) (rxn05442_c0), EC 1.3.1.0
   NADH + H+ + 11-methyl-trans-dodec-2-enoyl-ACP -> NAD + 11-methyl-dodecanoyl-ACP  (cytosol)

93. 11-methyl-dodecanoyl-ACP:malonyl-[acyl-carrier-protein] C-acyltransferase (decarboxylating) (rxn05400_c0), EC 2.3.1.0
   Malonyl-acyl-carrierprotein- + 11-methyl-dodecanoyl-ACP -> CO2 + ACP + 13-methyl-3-oxo-tetra-decanoyl-ACP  (cytosol)
   Genes: SAMA_RS10350 and SAMA_RS07940 and SAMA_RS10330

94. 13-methyl-3-oxo-tetra-decanoyl-ACP:NADP+ oxidoreductase (rxn05401_c0), EC 1.1.1.0
   NADPH + H+ + 13-methyl-3-oxo-tetra-decanoyl-ACP <-> NADP + 13-methyl-3-hydroxy-tetra-decanoyl-ACP  (cytosol)
   Genes: SAMA_RS10340 and SAMA_RS11790

95. 13-methyl-3-hydroxy-tetra-decanoyl-ACP hydro-lyase (rxn05402_c0), EC 4.2.1.0
   13-methyl-3-hydroxy-tetra-decanoyl-ACP -> H2O + 13-methyl-trans-tetra-dec-2-enoyl-ACP  (cytosol)

96. 13-methyl-trans-tetra-dec-2-enoyl-ACP:NAD+ oxidoreductase (A-specific) (rxn05443_c0), EC 1.3.1.0
   NADH + H+ + 13-methyl-trans-tetra-dec-2-enoyl-ACP -> NAD + 13-methyl-tetra-decanoyl-ACP  (cytosol)

97. 13-methyl-tetra-decanoyl-ACP:malonyl-[acyl-carrier-protein] C-acyltransferase (decarboxylating) (rxn05404_c0), EC 2.3.1.0
   Malonyl-acyl-carrierprotein- + 13-methyl-tetra-decanoyl-ACP -> CO2 + ACP + 15-methyl-3-oxo-hexa-decanoyl-ACP  (cytosol)
   Genes: SAMA_RS10350 and SAMA_RS07940 and SAMA_RS10330